R_gnavus (DriesClose/Validation-PaRMMoSaHN): fatty acid beta-oxidation V (unsaturated, odd number, di-isomerase-dependent)
Organism: an organism or community that the file does not name
5 reactions and 1 gene.

1. acyl-CoA oxidase (octadecanoyl-CoA), peroxisomal (rxn09475_c0), EC 1.3.3.6
   H+ + O2 + strcoa → H2O2 + (2E)-Octadecenoyl-CoA  (cytosol)
   Genes: BPNJPA_01080

2. acyl-CoA oxidase (hexadecanoyl-CoA), peroxisomal (rxn09476_c0), EC 1.3.3.6
   O2 + Palmitoyl-CoA → H2O2 + (2E)-Hexadecenoyl-CoA  (cytosol)
   Genes: BPNJPA_01080

3. acyl-CoA oxidase (rxn09477_c0), EC 1.3.3.6
   O2 + Myristoyl-CoA → H2O2 + (2E)-Tetradecenoyl-CoA  (cytosol)
   Genes: BPNJPA_01080

4. acyl-CoA oxidase (dodecanoyl-CoA), peroxisomal (rxn09478_c0), EC 1.3.3.6
   O2 + Lauroyl-CoA → H2O2 + (2E)-Dodecenoyl-CoA  (cytosol)
   Genes: BPNJPA_01080

5. acyl-CoA oxidase (decanoyl-CoA), peroxisomal (rxn09479_c0), EC 1.3.3.6
   O2 + Decanoyl-CoA → H2O2 + (2E)-Decenoyl-CoA  (cytosol)
   Genes: BPNJPA_01080